Path2Models BMID000000142479: Caffeine metabolism
Organism: Escherichia coli NA114
4 reactions.
The model assigns no subsystems; reactions are grouped by the KEGG pathway of their KEGG reaction, so a group may be only a fragment of its pathway. Arrows are two-way because the pipeline did not curate directions.

- H(+) + NADH(2-) + theophylline + dioxygen <-> 1-methyl-7H-xanthine + H2O + formaldehyde + NAD(+) in the intracellular. R07975 (EC 1.13.12.-), no gene assigned.
- H(+) + NADH(2-) + 1-methyl-7H-xanthine + dioxygen <-> 9H-xanthine + H2O + formaldehyde + NAD(+) in the intracellular. R07969 (EC 1.13.12.-), no gene assigned.
- H(+) + NADH(2-) + 3-methylxanthine + dioxygen <-> 9H-xanthine + H2O + formaldehyde + NAD(+) in the intracellular. R07967 (EC 1.13.12.-, 1.14.13.128), no gene assigned.
- H(+) + NADH(2-) + theophylline + dioxygen <-> 3-methylxanthine + H2O + formaldehyde + NAD(+) in the intracellular. R07973 (EC 1.13.12.-), no gene assigned.